AGORA2 Enterococcus faecalis SF28073: Thiamine metabolism
Organism: Enterococcus faecalis SF28073
9 reactions and 11 genes.

1. tRNA uracil 4-sulfurtransferase
   Adenylyl-[ThiS protein] + S-sulfanylcysteine-[IscS protein] + NADPH ⇌ AMP + HS-[IscS protein] + NADP+ + Thiocarboxy-[ThiS protein]  (cytosol)
   Genes: 1158624.3.2518_15.peg

2. thiazole phosphate synthesis
   ATP + L-cysteine + 1-deoxy-D-xylulose 5-phosphate + L-tyrosine → 4-Hydroxy-benzyl alcohol + 4-Methyl-5-(2-phosphoethyl)-thiazole + L-alanine + AMP + CO2 + H2O + H+ + Diphosphate  (cytosol)
   Genes: unknown genes and (UCM_RS09125 or UCM_RS10805) and unknown genes
   MetaNetX MNXR69971

3. thiamine-phosphate diphosphorylase, EC 2.5.1.3
   2-Methyl-4-amino-5-hydroxymethylpyrimidine diphosphate + 4-Methyl-5-(2-phosphoethyl)-thiazole + H+ → Diphosphate + Thiamin monophosphate  (cytosol)
   Genes: UCM_RS12305
   MetaNetX MNXR55960

4. Thiamine-phosphate diphosphorylase
   2-Methyl-4-amino-5-hydroxymethylpyrimidine diphosphate + 4-Methyl-5-[2-(phosphonooxy)ethyl]-1,3-thiazole-2-carboxylate + 2 H+ ⇌ CO2 + Diphosphate + Thiamin monophosphate  (cytosol)
   Genes: 1158624.3.2366_5.peg

5. Thiamin Pyrophosphokinase (Ec 2.7.6.2)
   ATP + Thiamin → AMP + H+ + Thiamine diphosphate  (cytosol)
   Genes: UCM_RS13940
   KEGG R00619; MetaNetX MNXR104886

6. thiaminase, EC 3.5.99.2
   H2O + Thiamin → 4-Amino-5-hydroxymethyl-2-methylpyrimidine + 4-Methyl-5-(2-hydroxyethyl)-thiazole + H+  (cytosol)
   Genes: UCM_RS12260
   MetaNetX MNXR5106

7. hydroxymethylpyrimidine kinase (ATP), EC 2.7.1.49
   4-Amino-5-hydroxymethyl-2-methylpyrimidine + ATP → 4-Amino-2-methyl-5-phosphomethylpyrimidine + ADP + H+  (cytosol)
   Genes: UCM_RS12300
   MetaNetX MNXR2985

8. phosphomethylpyrimidine kinase, EC 2.7.4.7
   4-Amino-2-methyl-5-phosphomethylpyrimidine + ATP → 2-Methyl-4-amino-5-hydroxymethylpyrimidine diphosphate + ADP  (cytosol)
   Genes: 1158624.3.2365_18.peg or 1158624.3.61_18.peg
   MetaNetX MNXR69768

9. hydroxyethylthiazole kinase, EC 2.7.1.50
   4-Methyl-5-(2-hydroxyethyl)-thiazole + ATP → 4-Methyl-5-(2-phosphoethyl)-thiazole + ADP + H+  (cytosol)
   Genes: UCM_RS12310
   MetaNetX MNXR2946